One subsystem of Zea_mays_SEED_model (pascalschlaepferprivate/fba_model_tests), a genome-scale metabolic model of Zea mays: 6 reactions and 5 genes.
The model file names no subsystems; reactions are grouped by the subsystem or pathway that their identifiers have in BiGG, VMH, KEGG or MetaCyc, so a group may be only a fragment of its pathway.

1. beta hydroxybutyryl acyl carrier protein dehydrase d0, EC 4.2.1.58
   Beta-3-hydroxybutyryl-ACPs → H2O + Crotonyl-ACPs  (stroma_0)
   Genes: LOC100283232 [GRMZM2G055667] or LOC100273566 [GRMZM2G024482]

2. (3R)-3-hydroxyoctanoyl-[acyl-carrier protein] hydro-lyase (oct-2-enoyl-[acyl-carrier protein]-forming), EC 4.2.1.59
   3-Hydroxy-octanoyl-ACPs ⇌ H2O + (2E)-Octenoyl-[acp]  (stroma_0)
   Genes: LOC100273566 [GRMZM2G024482] or LOC100283232 [GRMZM2G055667]

3. 3-oxo-cis-vaccenoyl-[acyl-carrier protein] reductase, EC 1.1.1.100
   NADP + (R)-3-hydroxy-cis-vacc-11-enoyl-[acp] ⇌ NADPH + H+ + 3-oxo-cis-vaccenoyl-ACPs  (stroma_0)
   Genes: LOC100274506 [GRMZM2G043602] or LOC103646607 [GRMZM2G351023] or LOC100273168 [GRMZM2G099696]

4. 3-hydroxy-cis-vaccenoyl-[acyl-carrier protein] dehydratase, EC 4.2.1.61
   (R)-3-hydroxy-cis-vacc-11-enoyl-[acp] → H2O + a ( 2-trans-11-cis)-octadeca-2,11-dienoyl-[acyl-carrier protein]  (stroma_0)
   Genes: LOC100273566 [GRMZM2G024482] or LOC100283232 [GRMZM2G055667]

5. 3-oxo-stearoyl-[acyl-carrier protein] reductase, EC 1.1.1.100
   NADP + O-(S-3R-hydroxyoctadecanoylpantetheine-4'-phosphoryl)-L-serine residue ⇌ NADPH + H+ + 3-Oxostearoyl-[acp]  (stroma_0)
   Genes: LOC103646607 [GRMZM2G351023] or LOC100274506 [GRMZM2G043602] or LOC100273168 [GRMZM2G099696]

6. 3-hydroxystearoyl-[acyl-carrier protein] dehydratase, EC 4.2.1.59
   O-(S-3R-hydroxyoctadecanoylpantetheine-4'-phosphoryl)-L-serine residue ⇌ H2O + (2E)-Octadecenoyl-[acp]  (stroma_0)
   Genes: LOC100283232 [GRMZM2G055667] or LOC100273566 [GRMZM2G024482]

Subsystem: fatty acid elongation -- saturated